Pathway: Citrate cycle (TCA cycle) - Bibersteinia trehalosi USDA-ARS-USMARC-188
KEGG pathway btre00020
Organism: Bibersteinia trehalosi USDA-ARS-USMARC-188 (Prokaryotes > Bacteria > other Gammaproteobacteria > Bibersteinia)
The steps and any description are KEGG's general ones. This genome's genes are matched to them by orthology.
Class: Metabolism > Carbohydrate metabolism

The citrate cycle (TCA cycle, Krebs cycle) is an important aerobic pathway for the final steps of the oxidation of carbohydrates and fatty acids. The cycle starts with acetyl-CoA, the activated form of acetate, derived from glycolysis and pyruvate oxidation for carbohydrates and from beta oxidation of fatty acids. The two-carbon acetyl group in acetyl-CoA is transferred to the four-carbon compound of oxaloacetate to form the six-carbon compound of citrate. In a series of reactions two carbons in citrate are oxidized to CO2 and the reaction pathway supplies NADH for use in the oxidative phosphorylation and other metabolic processes. The pathway also supplies important precursor metabolites including 2-oxoglutarate. At the end of the cycle the remaining four-carbon part is transformed back to oxaloacetate. According to the genome sequence data, many organisms seem to lack genes for the full cycle, but contain genes for specific segments.

Citrate cycle (TCA cycle, Krebs cycle) (module M00009, complete in this genome):
Step 1: Acetyl-CoA + Oxaloacetate <=> Citrate. Citrate + CoA <=> Acetyl-CoA + H2O + Oxaloacetate (R00351, EC 2.3.3.1). Catalysed by citrate synthase: F542_9210.
Step 2: Citrate <=> Isocitrate. Citrate <=> cis-Aconitate + H2O (R01325, EC 4.2.1.3). Catalysed by aconitate hydratase 2 / 2-methylisocitrate dehydratase: F542_9200. Then: Isocitrate <=> cis-Aconitate + H2O (R01900, EC 4.2.1.3). Catalysed by aconitate hydratase 2 / 2-methylisocitrate dehydratase: F542_9200. Alternatively: Citrate <=> Isocitrate (R01324, EC 4.2.1.3). Catalysed by aconitate hydratase 2 / 2-methylisocitrate dehydratase: F542_9200.
Step 3: Isocitrate => 2-Oxoglutarate. Isocitrate + NADP+ <=> Oxalosuccinate + NADPH + H+ (R01899, EC 1.1.1.42). Catalysed by isocitrate dehydrogenase: F542_9190. Then: Oxalosuccinate <=> 2-Oxoglutarate + CO2 (R00268, EC 1.1.1.42). Catalysed by isocitrate dehydrogenase: F542_9190. Alternatively: Isocitrate + NADP+ <=> 2-Oxoglutarate + CO2 + NADPH + H+ (R00267, EC 1.1.1.42). Catalysed by isocitrate dehydrogenase: F542_9190.
Step 4: 2-Oxoglutarate + Enzyme N6-(lipoyl)lysine => [Dihydrolipoyllysine-residue succinyltransferase] S-succinyldihydrolipoyllysine. 2-Oxoglutarate + Thiamin diphosphate <=> 3-Carboxy-1-hydroxypropyl-ThPP + CO2 (R00621, EC 1.2.4.2). Catalysed by 2-oxoglutarate dehydrogenase E1 component: F542_8820. Then: 3-Carboxy-1-hydroxypropyl-ThPP + Enzyme N6-(lipoyl)lysine <=> [Dihydrolipoyllysine-residue succinyltransferase] S-succinyldihydrolipoyllysine + Thiamin diphosphate (R03316, EC 1.2.4.2). Catalysed by 2-oxoglutarate dehydrogenase E1 component: F542_8820. Alternatively: 2-Oxoglutarate + Enzyme N6-(lipoyl)lysine <=> [Dihydrolipoyllysine-residue succinyltransferase] S-succinyldihydrolipoyllysine + CO2 (R01700, EC 1.2.4.2). Catalysed by 2-oxoglutarate dehydrogenase E1 component: F542_8820.
Step 5: [Dihydrolipoyllysine-residue succinyltransferase] S-succinyldihydrolipoyllysine <=> Succinyl-CoA + Enzyme N6-(dihydrolipoyl)lysine. Succinyl-CoA + Enzyme N6-(dihydrolipoyl)lysine <=> CoA + [Dihydrolipoyllysine-residue succinyltransferase] S-succinyldihydrolipoyllysine (R02570, EC 2.3.1.61). Catalysed by 2-oxoglutarate dehydrogenase E2 component (dihydrolipoamide succinyltransferase): F542_8810.
Step 6: Enzyme N6-(dihydrolipoyl)lysine <=> Enzyme N6-(lipoyl)lysine. Enzyme N6-(dihydrolipoyl)lysine + NAD+ <=> Enzyme N6-(lipoyl)lysine + NADH + H+ (R07618, EC 1.8.1.4). Catalysed by dihydrolipoyl dehydrogenase: F542_10700.
Step 7: Succinyl-CoA <=> Succinate. ATP + Succinate + CoA <=> ADP + Orthophosphate + Succinyl-CoA (R00405, EC 6.2.1.5). Catalysed by succinyl-CoA synthetase alpha subunit: F542_15960; succinyl-CoA synthetase beta subunit: F542_15970.
Step 8: Succinate <=> Fumarate. Quinone + Succinate <=> Hydroquinone + Fumarate (R02164, EC 1.3.5.1). Catalysed by succinate dehydrogenase flavoprotein subunit: F542_18510; succinate dehydrogenase iron-sulfur subunit: F542_18520; succinate dehydrogenase subunit C: F542_18530; succinate dehydrogenase subunit D: F542_18540.
Step 9: Fumarate <=> (S)-Malate. (S)-Malate <=> Fumarate + H2O (R01082, EC 4.2.1.2). Catalysed by fumarate hydratase, class II: F542_980.
Step 10: (S)-Malate <=> Oxaloacetate. (S)-Malate + NAD+ <=> Oxaloacetate + NADH + H+ (R00342, EC 1.1.1.37). Catalysed by malate dehydrogenase: F542_15340.

Pyruvate oxidation, pyruvate => acetyl-CoA (module M00307, complete in this genome):
Step 1: Pyruvate + Thiamin diphosphate => 2-(alpha-Hydroxyethyl)thiamine diphosphate. Pyruvate + Thiamin diphosphate <=> 2-(alpha-Hydroxyethyl)thiamine diphosphate + CO2 (R00014, EC 1.2.4.1). Catalysed by pyruvate dehydrogenase E1 component: F542_10680.
Step 2: 2-(alpha-Hydroxyethyl)thiamine diphosphate + Enzyme N6-(lipoyl)lysine <=> [Dihydrolipoyllysine-residue acetyltransferase] S-acetyldihydrolipoyllysine + Thiamin diphosphate (R03270, EC 1.2.4.1). Catalysed by pyruvate dehydrogenase E1 component: F542_10680.
Step 3: [Dihydrolipoyllysine-residue acetyltransferase] S-acetyldihydrolipoyllysine <=> Acetyl-CoA + Enzyme N6-(dihydrolipoyl)lysine. Acetyl-CoA + Enzyme N6-(dihydrolipoyl)lysine <=> CoA + [Dihydrolipoyllysine-residue acetyltransferase] S-acetyldihydrolipoyllysine (R02569, EC 2.3.1.12). Catalysed by pyruvate dehydrogenase E2 component (dihydrolipoyllysine-residue acetyltransferase): F542_10690.
* Alternative to steps 1-3: Pyruvate => Acetyl-CoA. Pyruvate + CoA + NAD+ <=> Acetyl-CoA + CO2 + NADH + H+ (R00209, EC 1.2.1.104). Catalysed by pyruvate dehydrogenase E1 component: F542_10680; dihydrolipoyl dehydrogenase: F542_10700; pyruvate dehydrogenase E2 component (dihydrolipoyllysine-residue acetyltransferase): F542_10690.
Step 4: Enzyme N6-(dihydrolipoyl)lysine <=> Enzyme N6-(lipoyl)lysine. Reaction R07618 (F542_10700), as in step 6 of module M00009.

Further reactions:
* Oxaloacetate => Phosphoenolpyruvate. ATP + Oxaloacetate <=> ADP + Phosphoenolpyruvate + CO2 (R00341, EC 4.1.1.49). Catalysed by phosphoenolpyruvate carboxykinase (ATP): F542_10650.

Compounds on the reference map, across all species:
Pyruvate; Acetyl-CoA; 2-Oxoglutarate; Oxaloacetate; Succinate; Thiamin diphosphate; Phosphoenolpyruvate; Succinyl-CoA; Fumarate; (S)-Malate; Citrate; Isocitrate; cis-Aconitate; 2-(alpha-Hydroxyethyl)thiamine diphosphate; Oxalosuccinate; 3-Carboxy-1-hydroxypropyl-ThPP; Enzyme N6-(lipoyl)lysine; Enzyme N6-(dihydrolipoyl)lysine; [Dihydrolipoyllysine-residue succinyltransferase] S-succinyldihydrolipoyllysine; [Dihydrolipoyllysine-residue acetyltransferase] S-acetyldihydrolipoyllysine

Modules complete in this genome:
* Citrate cycle, first carbon oxidation, oxaloacetate => 2-oxoglutarate (M00010)
* Citrate cycle, second carbon oxidation, 2-oxoglutarate => oxaloacetate (M00011)
* Gluconeogenesis, oxaloacetate => fructose-6P (M00003)
* Citrate cycle (TCA cycle, Krebs cycle) (M00009)
* Pyruvate oxidation, pyruvate => acetyl-CoA (M00307)

Related pathways:
* Glycolysis / Gluconeogenesis; Ascorbate and aldarate metabolism; Fatty acid biosynthesis; Fatty acid degradation; Oxidative phosphorylation; Arginine biosynthesis; Alanine, aspartate and glutamate metabolism; Valine, leucine and isoleucine degradation; Tyrosine metabolism; D-Amino acid metabolism; Glyoxylate and dicarboxylate metabolism
